Lysine metabolism in an organism or community that the file does not name
Subsystem of SRR9219915.asm1 (Gibbons-Lab/2021_microbiome_course_data), a genome-scale metabolic model of an organism or community that the file does not name. It holds 5 reactions and 3 genes.
The model file names no subsystems; reactions are grouped by the subsystem or pathway that their identifiers have in BiGG, VMH, KEGG or MetaCyc, so a group may be only a fragment of its pathway.

1. L-aminoadipate-semialdehyde dehydrogenase (NADH) (AASAD3), EC 1.2.1.31
   L 2 Aminoadipate 6 semialdehyde + H2O + Nicotinamide adenine dinucleotide => L 2 Aminoadipate + 2 H+ + Nicotinamide adenine dinucleotide - reduced  (cytosol)

2. 2 aminoadipate transaminase (AATA), EC 2.6.1.39
   2 Oxoadipate + L-Glutamate <=> L 2 Aminoadipate + 2-Oxoglutarate  (cytosol)
   Genes: k141_27_159 or k141_9_259

3. Glutaryl-CoA synthetase (GLCOAS), EC 6.2.1.6
   ATP + Coenzyme A + Glutarate => ADP + Glutaryl-CoA mitochondria + Phosphate  (cytosol)
   Genes: k141_27_128

4. Glutaryl CoAdihydrolipoamide S succinyltransferase (GLCOASYNT), EC 2.3.1.61
   S-Glutaryldihydrolipoamide + Coenzyme A <=> Dihydrolipoamide + Glutaryl-CoA mitochondria  (cytosol)

5. 2 Oxoadipatelipoamde 2 oxidoreductase decarboxylating and acceptor succinylating (OXOADLR), EC 1.2.4.2
   2 Oxoadipate + H+ + Lipoamide => S-Glutaryldihydrolipoamide + CO2  (cytosol)